Bisphenol degradation in Alcanivorax borkumensis (strain SK2 / ATCC 700651 / DSM 11573)
Subsystem of Path2Models BMID000000140644, a genome-scale metabolic model of Alcanivorax borkumensis (strain SK2 / ATCC 700651 / DSM 11573). It holds 9 reactions and 19 genes.
The model assigns no subsystems; reactions are grouped by the KEGG pathway of their KEGG reaction, so a group may be only a fragment of its pathway. Arrows are two-way because the pipeline did not curate directions.

1. R09102 (MNXR18597_i), EC 1.14.-.-
   Bis(4-hydroxyphenyl)methane <=> Bis(4-hydroxyphenyl)methanol  (intracellular)
   Genes: ABO_0201 or ABO_2288 or ABO_2384

2. R09104 (MNXR18599_i), EC 1.14.-.-
   4,4'-Dihydroxybenzophenone <=> 4-Hydroxyphenyl-4-hydroxybenzoate  (intracellular)
   Genes: ABO_0201 or ABO_2288 or ABO_2384

3. R09105 (MNXR18600_i), EC 3.1.1.-
   H(+) + 4-hydroxybenzoate + hydroquinone <=> 4-Hydroxyphenyl-4-hydroxybenzoate + H2O  (intracellular)
   Genes: ABO_0043 or ABO_0195 or ABO_1523 or ABO_2108 or ABO_2111 or ABO_2454

4. R06886 (MNXR16967_i), EC 1.3.-.-
   dioxygen + 4,4'-dihydroxy-alpha-methylstilbene <=> 4'-hydroxyacetophenone + 4-hydroxybenzaldehyde  (intracellular)
   Genes: ABO_0114

5. R06891 (MNXR16972_i), EC 1.1.1.-
   H(+) + NADH(2-) + 4'-hydroxyacetophenone <=> 4-(1-hydroxyethyl)phenol + NAD(+)  (intracellular)
   Genes: ABO_0067 or ABO_0189 or ABO_0196 or ABO_0663 or ABO_0954 or ABO_1585

6. R06890 (MNXR16971_i), EC 1.14.13.-
   H2O + NADP(+) + 4-(1-hydroxyethyl)phenol <=> H(+) + dioxygen + NADPH + 4-ethylphenol  (intracellular)
   Genes: ABO_0190 or ABO_0288 or ABO_2393

7. R06884 (MNXR16965_i), EC 1.14.13.-
   H2O + 2,2-bis(4-hydroxyphenyl)-1-propanol + NAD(+) <=> H(+) + NADH(2-) + bisphenol A + dioxygen  (intracellular)
   Genes: ABO_0190 or ABO_0288 or ABO_2393

8. R06883 (MNXR16964_i), EC 1.14.-.-
   H2O + 1,2-bis(4-hydroxyphenyl)propan-2-ol + NAD(+) <=> H(+) + NADH(2-) + bisphenol A + dioxygen  (intracellular)
   Genes: ABO_0201 or ABO_2288 or ABO_2384

9. R06888 (MNXR16969_i), EC 1.14.-.-
   H2O + 2,3-Bis(4-hydroxyphenyl)-1,2-propanediol + NAD(+) <=> H(+) + NADH(2-) + 2,2-bis(4-hydroxyphenyl)-1-propanol + dioxygen  (intracellular)
   Genes: ABO_0201 or ABO_2288 or ABO_2384

Genes: ABO_0114, ABO_0190, ABO_0288, ABO_2393, ABO_0201, ABO_2288, ABO_2384, ABO_0043, ABO_0195, ABO_1523, ABO_2108, ABO_2111, ABO_2454, ABO_0067, ABO_0189, ABO_0196, ABO_0663, ABO_0954, ABO_1585